One subsystem of 585528.19 (emmamglass/bacterialvaginosis_interactions), a genome-scale metabolic model of Gardnerella vaginalis ATCC 14018 = JCM 11026: 9 reactions and 9 genes.
The model file names no subsystems; reactions are grouped by the subsystem or pathway that their identifiers have in BiGG, VMH, KEGG or MetaCyc, so a group may be only a fragment of its pathway.
The model names genes by KEGG entries, such as dfo:Dform_00671. These are probably homologs, not this organism's own genes.

- CoproporphyrinogenIII + 2 S-Adenosyl-L-methionine <-> 2 CO2 + 2 L-Methionine + ProtoporphyrinogenIX + 2 5'-Deoxyadenosine in the cytosol. Coproporphyrinogen-Iii:S-Adenosyl-L-Methionine Oxidoreductase(Decarboxylating) (EC 1.3.98.3, 1.3.99.22), encoded by dfo:Dform_00671.
- 3 O2 + ProtoporphyrinogenIX <-> 3 H2O2 + Protoporphyrin in the cytosol. Protoporphyrinogen Oxidase (EC 1.3.3.4), no gene assigned.
- Mg + Protoporphyrin + H2O + ATP <-> Mg-protoporphyrin IX + ADP + Phosphate + 3 H+ in the cytosol. Magnesium-protoporphyrin IX chelatase (EC 6.6.1.1), encoded by mka:MK0192 or ssan:NX02_18490.
- Cobalt-precorrin 5B + S-Adenosyl-L-methionine <-> Cobalt-precorrin 6 + S-Adenosyl-homocysteine + H+ in the cytosol. S-Adenosyl-L-Methionine:Cobalt-Precorrin-5B (C1)-Methyltransferase (EC 2.1.1.195), encoded by pth:PTH_0951 or fpra:CG447_11805.
- L-Glutamate1-semialdehyde <-> 5-Aminolevulinate in the cytosol. (S)-4-Amino-5-oxopentanoate 4,5-aminomutase (EC 5.4.3.8), encoded by ckp:ckrop_1905.
- Adenosyl cobyrinate diamide + 4 H2O + 4 ATP + 4 L-Glutamine <-> Adenosylcobyric acid + 4 ADP + 4 Phosphate + 4 L-Glutamate + 4 H+ in the cytosol. adenosylcobyric acid synthase (glutamine-hydrolysing) (EC 6.3.5.10), encoded by fpra:CG447_11875.
- Chlorophyllide + 2 H+ + Reducedferredoxin <-> 2-deacetyl-2-vinyl bacteriochlorophyllide a + Oxidizedferredoxin in the cytosol. 3-vinylbacteriochlorophyllide-a:ferredoxin oxidoreductase, encoded by paa:Paes_1535.
- 2-devinyl-2-hydroxyethylchlorophyllide a + 2 H+ + Reducedferredoxin <-> 3-Hydroxyethylbacteriochlorophyllide a + Oxidizedferredoxin in the cytosol. 3-hydroxyethylbacteriochlorophyllide-a:ferredoxin oxidoreductase, encoded by paa:Paes_1535.
- Co2+ + Sirohydrochlorin <-> Cobalt-precorrin 2 + 2 H+ in the cytosol. Anaerobic Cobalt Chelatase (EC 4.99.1.3), encoded by kal:KALB_1452.

Genes: dfo:Dform_00671, pth:PTH_0951, fpra:CG447_11805, mka:MK0192, ssan:NX02_18490, ckp:ckrop_1905, fpra:CG447_11875, paa:Paes_1535, kal:KALB_1452

Subsystem: Porphyrin and chlorophyll metabolism